One subsystem of NbombycisCQ1 (maureencarey/paradigm), a genome-scale metabolic model of an organism or community that the file does not name: 3 reactions.
The model file names no subsystems; reactions are grouped by the subsystem or pathway that their identifiers have in BiGG, VMH, KEGG or MetaCyc, so a group may be only a fragment of its pathway.

1. Phosphatidate phosphatase(18:1(9Z)/16:0)
   H2O + 1-(9Z)-octadecenoyl,2-hexadecanoyl-sn-glycerol 3-phosphate -> 1,2-Diacyl-sn-glycerol (1-(9Z)-octadecenoyl,2-hexadecanoyl, 18:1(9Z)/16:0) + Phosphate  (cytoplasm)

2. Phosphatidate phosphatase(18:1(9Z)/16:1(9Z))
   H2O + 1-(9Z)-octadecenoyl,2-(9Z)-hexadecenoyl-sn-glycerol 3-phosphate -> 1,2-Diacyl-sn-glycerol (1-(9Z)-octadecenoyl,2-(9Z)-hexadecenoyl, 18:1(9Z)/16:1(9Z)) + Phosphate  (cytoplasm)

3. CDP-diacylglycerol synthase (18:1(9Z)/16:0)
   CTP + H+ + 1-(9Z)-octadecenoyl,2-hexadecanoyl-sn-glycerol 3-phosphate -> CDP-1-(11Z)-octadecenoyl,2-hexadecanoyl-sn-glycerol + Diphosphate  (cytoplasm)

Subsystem: Phosphoglycerolipid metabolism